Butanoate metabolism in Escherichia coli B str REL606
Subsystem of AGORA2 Escherichia coli B str REL606, a genome-scale metabolic model of Escherichia coli B str REL606, version 2.01. It holds 9 reactions and 10 genes.

1. (S)-3-Hydroxybutanoyl-coa[c] 3-epimerase (3HBCOAE), EC 5.1.2.3
   (S)-3-hydroxybutanoyl-CoA(4-) ⇌ (R)-3-hydroxybutanoyl-CoA(4-)  (cytosol)
   Genes: (ECB_RS19775 or ECB_RS11915) or (ECB_RS19775 or ECB_RS11915)

2. Acetyl-CoA:acetoacetyl-CoA transferase, reversible (ACACCTr), EC 2.8.3.8
   Acetoacetyl-CoA + Acetate ⇌ Acetoacetate + Acetyl-CoA  (cytosol)
   Genes: (ECB_RS08775 or ECB_RS11320) and (ECB_RS08775 or ECB_RS11325)

3. (R)-3-Hydroxybutanoate:NAD+ oxidoreductase (BDH), EC 1.1.1.30
   (R)-3-hydroxybutyrate + Nicotinamide adenine dinucleotide ⇌ Acetoacetate + proton + Nicotinamide adenine dinucleotide - reduced  (cytosol)
   Genes: ECB_RS13670

4. Acetyl-CoA:butyrate-CoA transferase, reversible (BUTCTr), EC 2.8.3.8
   Acetate + Butanoyl-CoA ⇌ Acetyl-CoA + Butyrate  (cytosol)
   Genes: (ECB_RS11320 or ECB_RS08775) and (ECB_RS11325 or ECB_RS08775)

5. glutaryl-CoA dehydrogenase (GLUTCOADH2), EC 1.3.8.6
   Flavin adenine dinucleotide oxidized + glutaryl-CoA(5-) + proton → crotonoyl-CoA(4-) + Carbon dioxide + Flavin adenine dinucleotide reduced  (cytosol)

6. acyl-CoA dehydrogenase (butanoyl-CoA) (ACOAD1), EC 1.3.8.1
   crotonoyl-CoA(4-) + proton + Nicotinamide adenine dinucleotide - reduced ⇌ Butanoyl-CoA + Nicotinamide adenine dinucleotide  (cytosol)
   Genes: ECB_RS01140

7. malate decarboxylating oxidoreductase (decarboxylating) (MALDDH), EC 1.1.1.83
   D-Malate + Nicotinamide adenine dinucleotide → Carbon dioxide + Nicotinamide adenine dinucleotide - reduced + Pyruvate  (cytosol)
   Genes: ECB_RS09345 and ECB_RS09345

8. succinate-semialdehyde dehydrogenase (NAD), reversible (SSALxr), EC 1.2.1.16, 1.2.1.24
   Water + Nicotinamide adenine dinucleotide + Succinic semialdehyde ⇌ 2 proton + Nicotinamide adenine dinucleotide - reduced + Succinate  (cytosol)
   Genes: ECB_RS07845

9. succinate-semialdehyde dehydrogenase (NADP), reversible (SSALyr), EC 1.2.1.16
   Water + Nicotinamide adenine dinucleotide phosphate + Succinic semialdehyde ⇌ 2 proton + Nicotinamide adenine dinucleotide phosphate - reduced + Succinate  (cytosol)
   Genes: ECB_RS13285

Genes: ECB_RS19775, ECB_RS11915, ECB_RS08775, ECB_RS11320, ECB_RS11325, ECB_RS01140, ECB_RS13670, ECB_RS09345, ECB_RS07845, ECB_RS13285